tarmodel_spmobe4 (hongzhonglu/AlphaGEM): Reactions with no subsystem
Organism: an organism or community that the file does not name
143 reactions and 81 genes.

- GDP-D-mannose [cytosol] ⇌ none [cytosol] + GDP [mitochondrion]. none, encoded by Q9P4X2.
- GDP-D-mannose [cytosol] ⇌ none [cytosol] + GDP [mitochondrion]. none, encoded by Q9P4X2.
- 1-Phosphatidyl-D-myo-inositol + UDP-N-acetyl-D-glucosamine ⇌ none + UDP in the cytosol. none, encoded by Q9USW6.
- N-Acetyl-L-citrullin [cytosol] + H2O [mitochondrion] ⇌ L-Citrulline [cytosol] + acetate [mitochondrion]. N-acetyl-L-citrulline amidohydrolase, encoded by O74916.
- N-Acetylornithine [cytosol] + H2O [mitochondrion] ⇌ L-Ornithine [cytosol] + acetate [mitochondrion]. N2-acetyl-L-ornithine amidohydrolase, encoded by O74916.
- L-Ornithine + 2-oxoglutarate ⇌ L-Glutamate + L-Glutamate 5-semialdehyde in the cytosol. L-ornithine:2-oxo-acid aminotransferase, encoded by Q10174.
- L-Glutamine + chorismate ⇌ L-Glutamate + anthranilate + pyruvate in the cytosol. chorismate pyruvate-lyase (amino-accepting), encoded by Q92370 or Q9HDV0.
- Ammonia [cytosol] + chorismate [cytosol] ⇌ anthranilate [cytosol] + H2O [mitochondrion] + pyruvate [cytosol]. chorismate pyruvate-lyase (amino-accepting; anthranilate-forming), encoded by Q92370 or Q9HDV0.
- NAD+ + CoA + pyruvate ⇌ NADH + CO2 + Acetyl-CoA + H+ in the cytosol. pyruvate:NAD+ 2-oxidoreductase (CoA-acetylating);, encoded by O94709.
- Acetyl-CoA + Enzyme N6-(dihydrolipoyl)lysine ⇌ CoA + [Dihydrolipoyllysine-residue acetyltransferase] S-acetyldihydrolipoyllysine in the cytosol. acetyl-CoA:enzyme N6-(dihydrolipoyl)lysine S-acetyltransferase, encoded by O94709.
- Acetyl-CoA + L-Homoserine ⇌ CoA + O-Acetyl-L-homoserine in the cytosol. acetyl-CoA:L-homoserine O-acetyltransferase, encoded by Q10341.
- S-Adenosyl-L-methionine + L-Noradrenaline ⇌ S-Adenosyl-L-homocysteine + L-Normetanephrin in the cytosol. S-adenosyl-L-methionine:catechol O-methyltransferase, encoded by O42898 or Q8NKC1.
- S-Adenosyl-L-methionine + 3,4-Dihydroxyphenylacetate ⇌ S-Adenosyl-L-homocysteine + Homovanillate in the cytosol. S-adenosyl-L-methionine:catechol O-methyltransferase, encoded by O42898 or Q8NKC1.
- S-Adenosyl-L-methionine + 3,4-Dihydroxymandelate ⇌ S-Adenosyl-L-homocysteine + 3-Methoxy-4-hydroxymandelate in the cytosol. S-adenosyl-L-methionine:catechol O-methyltransferase, encoded by O42898 or Q8NKC1.
- 2 S-Adenosyl-L-methionine + Protein-L-arginine ⇌ 2 S-Adenosyl-L-homocysteine + Protein N(omega),N(omega)-dimethyl-L-arginine in the cytosol. S-adenosyl-L-methionine:[protein]-L-arginine N-methyltransferase ([protein]-N(omega),N(omega)-dimethyl-L-arginine-forming), encoded by O13648.
- S-Adenosyl-L-methionine + Dopamine ⇌ S-Adenosyl-L-homocysteine + 3-Methoxytyramin in the cytosol. S-adenosyl-L-methionine:catechol O-methyltransferase, encoded by O42898 or Q8NKC1.
- S-Adenosyl-L-methionine + Adenine in rRN ⇌ S-Adenosyl-L-homocysteine + rRNA containing N6-methyladenine in the cytosol. S-adenosyl-L-methionine:rRNA (adenine-N6-)-methyltransferase, encoded by O42662.
- S-Adenosyl-L-methionine + Protein N6,N6-dimethyl-L-lysin ⇌ S-Adenosyl-L-homocysteine + Protein N6,N6,N6-trimethyl-L-lysin in the cytosol. S-adenosyl-L-methionine:cytochrome-c-L-lysine N6-methyltransferase, encoded by O60016 or Q9USK2 or Q9Y7R4 or O14135.
- S-Adenosyl-L-methionine + Protein N(omega)-methyl-L-arginin ⇌ S-Adenosyl-L-homocysteine + Protein N(omega),N(omega)-dimethyl-L-arginine in the cytosol. S-adenosyl-L-methionine:[protein]-N(omega)-methyl-L-arginine N-methyltransferase ([protein]-N(omega),N(omega)-dimethyl-L-arginine-forming), encoded by O13648.
- S-Adenosyl-L-methionine + Histone-L-lysin ⇌ S-Adenosyl-L-homocysteine + Histone N6-methyl-L-lysin in the cytosol. S-adenosyl-L-methionine:histone-L-lysine N6-methyltransferase, encoded by O60016 or Q9USK2 or Q9Y7R4.
- S-Adenosyl-L-methionine + Protein lysine ⇌ S-Adenosyl-L-homocysteine + Protein N6-methyl-L-lysin in the cytosol. none, encoded by O60016 or Q9USK2 or Q9Y7R4 or O14135.
- S-Adenosyl-L-methionine + L-Adrenaline ⇌ S-Adenosyl-L-homocysteine + L-Metanephrin in the cytosol. S-adenosyl-L-methionine:catechol O-methyltransferase, encoded by O42898 or Q8NKC1.
- S-Adenosyl-L-methionine + Protein N6-methyl-L-lysin ⇌ S-Adenosyl-L-homocysteine + Protein N6,N6-dimethyl-L-lysin in the cytosol. S-adenosyl-L-methionine:cytochrome-c-L-lysine N6-methyltransferase, encoded by O60016 or Q9USK2 or Q9Y7R4 or O14135.
- S-Adenosyl-L-methionine + Protein-L-arginine ⇌ S-Adenosyl-L-homocysteine + Protein N(omega)-methyl-L-arginin in the cytosol. S-adenosyl-L-methionine:[protein]-L-arginine N-methyltransferase, encoded by O13648.
- S-Adenosyl-L-methionine + 2-Hydroxyestron ⇌ S-Adenosyl-L-homocysteine + 2-Methoxyestron in the cytosol. S-adenosyl-L-methionine:2-hydroxyestrone O-methyltransferase, encoded by O42898 or Q8NKC1.
- S-Adenosyl-L-methionine + 2-Hydroxyestradiol ⇌ S-Adenosyl-L-homocysteine + 2-Methoxy-17beta-estradiol in the cytosol. none, encoded by O42898 or Q8NKC1.
- S-Adenosyl-L-methionine + 3,4-Dihydroxyphenylethyleneglyco ⇌ S-Adenosyl-L-homocysteine + 3-Methoxy-4-hydroxyphenylethyleneglyco in the cytosol. S-adenosyl-L-methionine:catechol O-methyltransferase, encoded by O42898 or Q8NKC1.
- Protein N6,N6-dimethyl-L-lysin [cytosol] + 2 2-oxoglutarate [cytosol] + 2 oxygen [mitochondrion] ⇌ 2 CO2 [cytosol] + Protein lysine [cytosol] + 2 formaldehyde [cytosol] + 2 succinate [cytosol]. protein-N6,N6-dimethyl-L-lysine,2-oxoglutarate:oxygen oxidoreductase, encoded by O94603.
- Sarcosine [cytosol] + H2O [mitochondrion] + oxygen [mitochondrion] ⇌ Glycine [cytosol] + formaldehyde [cytosol] + hydrogen peroxide [cytosol]. sarcosine:oxygen oxidoreductase (demethylating), encoded by Q9UTM9.
- Methylamine [cytosol] + H2O [mitochondrion] + oxygen [mitochondrion] ⇌ Ammonia [cytosol] + formaldehyde [cytosol] + hydrogen peroxide [cytosol]. methylamine:oxygen oxidoreductase (deaminating) (copper-containing), encoded by Q9P7F2 or O42890.
- H2O [mitochondrion] + sucrose [extracellular space] ⇌ D-Glucose [cytosol] + D-Fructose [cytosol]. none, encoded by Q9USK8 or Q9Y7S9 or O14154 or Q09840 or Q9UUL4 or Q9Y719 or Q09854.
- Prunasin [cytosol] + H2O [mitochondrion] ⇌ D-Glucose [cytosol] + Mandelonitrile [cytosol]. (R)-prunasin beta-D-glucohydrolase, encoded by Q9P6J6.
- beta-D-Glucosid [cytosol] + H2O [mitochondrion] ⇌ D-Glucose [cytosol] + RO [cytosol]. D-glucoside glucohydrolase, encoded by Q9P6J6.
- H2O [mitochondrion] + sucrose [extracellular space] ⇌ D-Glucose [cytosol] + D-Fructose [cytosol]. sucrose glucohydrolase, encoded by Q9USK8 or Q9Y7S9 or O14154 or O74922 or Q09840 or Q9UUL4 or Q9Y719 or Q09854.
- H2O [mitochondrion] + maltose [cytosol] ⇌ 2 D-Glucose [cytosol]. maltose glucohydrolase, encoded by Q9USK8 or Q9Y7S9 or O14154 or Q09840 or Q9UUL4 or Q9Y719 or Q09854.
- H2O [mitochondrion] ⇌ D-Glucose [cytosol] + 1,3-beta-D-Glucan [cytosol]. 1,3-beta-D-glucan glucanohydrolase, encoded by Q10444.
- H2O [mitochondrion] ⇌ D-Glucose [cytosol] + Dextri [cytosol]. dextrin 6-alpha-D-glucanohydrolase, encoded by Q9USK8 or Q9Y7S9 or O14154 or O74922 or Q09840 or Q9UUL4 or Q9Y719 or Q09854.
- D-Glucose [cytosol] + Prunasin [cytosol] ⇌ Amygdalin [cytosol] + H2O [mitochondrion]. amygdalin beta-glucosidase, encoded by Q9P6J6.
- cis-beta-D-Glucosyl-2-hydroxycinnamate [cytosol] + H2O [mitochondrion] ⇌ D-Glucose [cytosol] + cis-2-Hydroxycinnamate [cytosol]. beta-D-glucosyl-2-coumarinate glucohydrolase, encoded by Q9P6J6.
- Cyanoglycoside [cytosol] + H2O [mitochondrion] ⇌ D-Glucose [cytosol] + Cyanohydri [cytosol]. cyanoglycoside glucohydrolase, encoded by Q9P6J6.
- Cellodextrin [cytosol] + 2 H2O [mitochondrion] ⇌ 2 D-Glucose [cytosol] + Cellobiose [cytosol]. 1,4-beta-D-glucan glucohydrolase, encoded by Q9P6J6.
- H2O [mitochondrion] + Isomaltose [cytosol] ⇌ D-Glucose [cytosol] + alpha-D-Glucos [cytosol]. isomaltose 6-alpha-D-glucanohydrolase, encoded by Q9USK8 or Q9Y7S9 or O14154 or O74922 or Q09840 or Q9UUL4 or Q9Y719 or Q09854.
- H2O [mitochondrion] + sucrose [extracellular space] ⇌ alpha-D-Glucos [cytosol] + beta-D-Fructose [cytosol]. none, encoded by Q9USK8 or Q9Y7S9 or O14154 or Q09840 or Q9UUL4 or Q9Y719 or Q09854.
- H2O [mitochondrion] ⇌ alpha-D-Glucos [cytosol] + 1,3-beta-D-Glucan [cytosol]. 1,3-beta-glucan glucohydrolase, encoded by Q10444.
- H2O [mitochondrion] + sucrose [extracellular space] ⇌ alpha-D-Glucos [cytosol] + beta-D-Fructose [cytosol]. sucrose alpha-glucohydrolase, encoded by Q9USK8 or Q9Y7S9 or O14154 or Q09840 or Q9UUL4 or Q9Y719 or Q09854.
- Cellobiose [cytosol] + H2O [mitochondrion] ⇌ 2 beta-D-Glucose [cytosol]. cellobiose glucohydrolase, encoded by Q9P6J6.
- Lotaustrali [cytosol] + H2O [mitochondrion] ⇌ (2R)-2-Hydroxy-2-methylbutanenitrile [cytosol] + beta-D-Glucose [cytosol]. beta-D-glucoside glucohydrolase, encoded by Q9P6J6.
- Linamarin [cytosol] + H2O [mitochondrion] ⇌ Acetone cyanohydrin [cytosol] + beta-D-Glucose [cytosol]. beta-D-glucoside glucohydrolase, encoded by Q9P6J6.
- Dhurrin [cytosol] + H2O [mitochondrion] ⇌ (S)-4-Hydroxymandelonitril [cytosol] + beta-D-Glucose [cytosol]. beta-D-glucoside glucohydrolase, encoded by Q9P6J6.
- 4-Amino-5-aminomethyl-2-methylpyrimidine [cytosol] + H2O [mitochondrion] ⇌ Ammonia [cytosol] + 4-amino-5-hydroxymethyl-2-methylpyrimidine [cytosol]. 4-amino-5-aminomethyl-2-methylpyrimidine aminohydrolase, encoded by O94266.
- H2O [mitochondrion] + thiamine [extracellular space] ⇌ 4-amino-5-hydroxymethyl-2-methylpyrimidine [cytosol] + 5-(2-hydroxyethyl)-4-methylthiazole [cytosol] + H+ [cytosol]. thiamin hydrolase, encoded by O94266.
- ATP + 4-amino-5-hydroxymethyl-2-methylpyrimidine ⇌ ADP + 4-Amino-2-methyl-5-(phosphooxymethyl)pyrimidine in the cytosol. ATP:4-amino-5-hydroxymethyl-2-methylpyrimidine 5-phosphotransferase, encoded by O94266.
- ATP + 4-Amino-2-methyl-5-(phosphooxymethyl)pyrimidine ⇌ ADP + 4-Amino-5-hydroxymethyl-2-methylpyrimidine diphosphate in the cytosol. ATP:4-amino-2-methyl-5-phosphomethylpyrimidine phosphotransferase, encoded by O94266.
- ATP + L-Alanine + tRNA(Ala ⇌ AMP + L-Alanyl-tRNA + diphosphate in the cytosol. L-alanine:tRNA(Ala) ligase (AMP-forming), encoded by O13914.
- dTTP ⇌ diphosphate + DNA in the cytosol. deoxythymidine triphosphate:DNA deoxynucleotidyltransferase (DNA-directed), encoded by P87174 or O74761.
- dATP ⇌ diphosphate + DNA in the cytosol. deoxyadenosine 5'-triphosphate:DNA deoxynucleotidyltransferase (DNA-directed), encoded by P87174 or O74761.
- dGTP ⇌ diphosphate + DNA in the cytosol. deoxyguanosine 5'-triphosphate:DNA deoxynucleotidyltransferase (DNA-directed), encoded by P87174 or O74761.
- dCTP ⇌ diphosphate + DNA in the cytosol. deoxycytidine triphosphate:DNA deoxynucleotidyltransferase (DNA-directed), encoded by P87174 or O74761.
- Benzamid [cytosol] + H2O [mitochondrion] ⇌ Ammonia [cytosol] + Benzoate [cytosol]. acylamide aminohydrolase, encoded by Q9URY4.
- Palmitoyl-CoA [cytosol] + H2O [mitochondrion] ⇌ CoA [cytosol] + Hexadecanoic acid [cytosol]. palmitoyl-CoA hydrolase, encoded by O59747.
- ATP [cytosol] + L-Lysine [cytosol] + [tRNA(Ile2)]-cytidine3 [cytosol] ⇌ AMP [cytosol] + [tRNA(Ile2)]-lysidine3 [cytosol] + diphosphate [cytosol] + H2O [mitochondrion]. L-lysine:[tRNA(Ile2)]-cytidine34 ligase (AMP-forming), encoded by Q10441.
- Pyridoxamine phosphate [cytosol] + H2O [mitochondrion] + oxygen [mitochondrion] ⇌ Ammonia [cytosol] + Pyridoxal phosphate [cytosol] + hydrogen peroxide [cytosol]. pyridoxamine-5'-phosphate:oxygen oxidoreductase (deaminating), encoded by O94322.
- Pyridoxine phosphate [cytosol] + oxygen [mitochondrion] ⇌ Pyridoxal phosphate [cytosol] + hydrogen peroxide [cytosol]. pyridoxine 5'-phosphate:oxygen oxidoreductase, encoded by O94322.
- NAD+ + L-Histidino ⇌ NADH + L-Histidina + H+ in the cytosol. L-histidinol:NAD+ oxidoreductase, encoded by O59667.
- NAD+ [cytosol] + L-Histidina [cytosol] + H2O [mitochondrion] ⇌ NADH [cytosol] + L-Histidine [cytosol] + H+ [cytosol]. L-histidinal:NAD+ oxidoreductase, encoded by O59667.
- 2 NAD+ [cytosol] + L-Histidino [cytosol] + H2O [mitochondrion] ⇌ 2 NADH [cytosol] + L-Histidine [cytosol] + 2 H+ [cytosol]. L-histidinol:NAD+ oxidoreductase, encoded by O59667.
- L-Pipecolate [cytosol] + oxygen [mitochondrion] ⇌ (S)-2,3,4,5-Tetrahydropyridine-2-carboxylate [cytosol] + hydrogen peroxide [cytosol]. L-pipecolate:oxygen 1,6-oxidoreductase, encoded by Q9UTM9.
- NAD+ + 1D-chiro-Inositol ⇌ NADH + 1-Keto-D-chiro-inositol + H+ in the cytosol. 1D-chiro-inositol:NAD+ oxidoreductase, encoded by O14082.
- H2O [mitochondrion] + 2-Phenylacetamide [cytosol] ⇌ Ammonia [cytosol] + phenylacetic acid [cytosol]. 2-phenylacetamide amidohydrolase, encoded by Q9URY4.
- Acyl-CoA [cytosol] + sphinganine [er] ⇌ CoA [cytosol] + Dihydroceramide [cytosol]. acyl-CoA:sphingosine N-acyltransferase, encoded by P78970.
- 2 Ferrocytochrome b [cytosol] + Dihydroceramide [cytosol] + 2 H+ [cytosol] + oxygen [mitochondrion] ⇌ N-Acylsphingosine [cytosol] + 2 Ferricytochrome b [cytosol] + 2 H2O [mitochondrion]. dihydroceramide,ferrocytochrome b5:oxygen oxidoreductase (4,5-dehydrogenating), encoded by O59715.
- Malonyl-CoA + Very-long-chain acyl-Co ⇌ CoA + CO2 + Very-long-chain 3-oxoacyl-Co in the cytosol. very-long-chain acyl-CoA:malonyl-CoA C-acyltransferase (decarboxylating), encoded by Q7LKX0.
- N-Methylputrescin [cytosol] + H+ [cytosol] + oxygen [mitochondrion] ⇌ Ammonia [cytosol] + 1-Methylpyrrolinium [cytosol] + hydrogen peroxide [cytosol]. none, encoded by Q9P7F2 or O42890.
- Urate [cytosol] + H2O [mitochondrion] + oxygen [mitochondrion] ⇌ 5-Hydroxyisourat [cytosol] + hydrogen peroxide [cytosol]. urate:oxygen oxidoreductase, encoded by O74409.
- 5-Hydroxyisourat [cytosol] + H2O [mitochondrion] ⇌ 5-Hydroxy-2-oxo-4-ureido-2,5-dihydro-1H-imidazole-5-carboxylate [cytosol]. 5-hydroxyisourate amidohydrolase, encoded by O74492.
- 5,6-Dihydro-5-fluorouracil [cytosol] + H2O [mitochondrion] ⇌ alpha-Fluoro-beta-ureidopropionic acid [cytosol]. 5,6-dihydro-5-fluorouracil amidohydrolase, encoded by O00084.
- NADP+ + Tetrahydrofolate ⇌ NADPH + Dihydrofolate + H+ in the cytosol. 5,6,7,8-tetrahydrofolate:NADP+ oxidoreductase, encoded by O13897.
- NADP+ + Dihydrofolate ⇌ NADPH + folate + H+ in the cytosol. dihydrofolate:NADP+ oxidoreductase, encoded by O13897.
- 2 NAD+ + Tetrahydrofolate ⇌ 2 NADH + folate + 2 H+ in the cytosol. 5,6,7,8-tetrahydrofolate:NAD+ oxidoreductase, encoded by O13897.
- NAD+ + Dihydrofolate ⇌ NADH + folate + H+ in the cytosol. dihydrofolate:NAD+ oxidoreductase, encoded by O13897.
- 2 NADP+ + Tetrahydrofolate ⇌ 2 NADPH + folate + 2 H+ in the cytosol. 5,6,7,8-tetrahydrofolate:NADP+ oxidoreductase, encoded by O13897.
- NAD+ + Tetrahydrofolate ⇌ NADH + Dihydrofolate + H+ in the cytosol. 5,6,7,8-tetrahydrofolate:NAD+ oxidoreductase, encoded by O13897.
- 3 NADP+ [cytosol] + 3 H2O [mitochondrion] + hydrogen sulfide [cytosol] ⇌ 3 NADPH [cytosol] + Sulfite [cytosol] + 3 H+ [cytosol]. hydrogen-sulfide:NADP+ oxidoreductase, encoded by Q09744.
- aminoacetone [cytosol] + H2O [mitochondrion] + oxygen [mitochondrion] ⇌ Ammonia [cytosol] + hydrogen peroxide [cytosol] + methylglyoxal [cytosol]. aminoacetone:oxygen oxidoreductase(deaminating), encoded by Q9P7F2 or O42890.
- NADP+ + Tetrahydrobiopterin ⇌ NADPH + 7,8-Dihydrobiopterin + H+ in the cytosol. tetrahydrobiopterin:NADP+ oxidoreductase (7,8-dihydrobiopterin-forming), encoded by O13897.
- Malonyl-[acyl-carrier protein] + Hexadecanoyl-[acp] ⇌ CO2 + Acyl-carrier protein + 3-Oxostearoyl-[acp] in the cytosol. none, encoded by Q7LKX0.
- Dopamine [cytosol] + H2O [mitochondrion] + oxygen [mitochondrion] ⇌ Ammonia [cytosol] + 3,4-Dihydroxyphenylacetaldehyde [cytosol] + hydrogen peroxide [cytosol]. 4-(2-aminoethyl)-1,2-benzenediol:oxygen oxidoreductase(deaminating)(flavin-containing), encoded by Q9P7F2 or O42890.
- oxygen [mitochondrion] + pyridoxine [cytosol] ⇌ Pyridoxa [cytosol] + hydrogen peroxide [cytosol]. pyridoxine:oxygen oxidoreductase (deaminating), encoded by O94322.
- H2O [mitochondrion] + oxygen [mitochondrion] + pyridoxamine [cytosol] ⇌ Ammonia [cytosol] + Pyridoxa [cytosol] + hydrogen peroxide [cytosol]. pyridoxamine:oxygen oxidoreductase (deaminating), encoded by O94322.
- ATP + 2 CTP + tRNA precurso ⇌ tRNA with a 3' CCA en + 3 diphosphate in the cytosol. CTP,CTP,ATP:tRNA cytidylyl,cytidylyl,adenylyltransferase, encoded by Q9UTQ0.
- ATP + tRNA with a 3' CC end ⇌ tRNA with a 3' CCA en + diphosphate in the cytosol. ATP:tRNA adenylyltransferase, encoded by Q9UTQ0.
- GDP-mannose + dolichyl phosphate ⇌ GDP + Dolichyl phosphate D-mannose in the cytosol. GDPmannose:dolichyl-phosphate O-beta-D-mannosyltransferase, encoded by O94633 or Q9USW6.
- Tyramine [cytosol] + H2O [mitochondrion] + oxygen [mitochondrion] ⇌ Ammonia [cytosol] + 4-Hydroxyphenylacetaldehyde [cytosol] + hydrogen peroxide [cytosol]. tyramine:oxygen oxidoreductase(deaminating)(flavin-containing), encoded by Q9P7F2 or O42890.
- Uraci [cytosol] + D-Ribose 5-phosphate [cytosol] ⇌ Pseudouridine 5'-phosphat [cytosol] + H2O [mitochondrion]. uracil hydro-lyase (adding D-ribose 5-phosphate;pseudouridine-5'-phosphate-forming), encoded by Q9USY1.
- ATP + Pseudouridin ⇌ ADP + Pseudouridine 5'-phosphat in the cytosol. ATP:pseudouridine 5'-phosphotransferase, encoded by Q9USY1.
- S-Farnesyl protein [cytosol] + H2O [mitochondrion] ⇌ Peptid [cytosol] + Protein C-terminal S-farnesyl-L-cystein [cytosol]. CAAX protease, encoded by O94448.
- 5,6-Dihydrouracil [cytosol] + H2O [mitochondrion] ⇌ 3-Ureidopropionate [cytosol]. 5,6-dihydrouracil amidohydrolase, encoded by O00084.
- UTP ⇌ diphosphate + RNA in the cytosol. UTP:RNA uridylyltransferase, encoded by O13896 or O94703 or P36595 or Q8WZJ8 or O14086 or O74857.
- CTP ⇌ diphosphate + RNA in the cytosol. CTP:RNA cytidylyltransferase (DNA-directed);, encoded by O13896 or O94703 or P36595 or Q8WZJ8 or O14086 or O74857.
- GTP ⇌ diphosphate + RNA in the cytosol. GTP:RNA guanylyltransferase (DNA-directed);, encoded by O13896 or O94703 or P36595 or Q8WZJ8 or O14086 or O74857.
- ATP ⇌ diphosphate + RNA in the cytosol. ATP:polynucleotide adenylyltransferase;, encoded by O13896 or O94703 or P36595 or Q8WZJ8 or O14086 or O74857.
- m7G(5')pppR-mRNA [cytosol] + H2O [mitochondrion] ⇌ N7-Methylguanosine 5'-diphosphate [cytosol] + 5'-Phospho-[mRNA] [cytosol]. 5'-(N7-methylguanosine 5'-triphospho)-[mRNA] N7-methylguanosine-5'-diphosphate phosphohydrolase, encoded by O13828.
- Formamide [cytosol] + H2O [mitochondrion] ⇌ Ammonia [cytosol] + formate [cytosol]. formamide amidohydrolase, encoded by Q9URY7.
- ATP + 1-Phosphatidyl-D-myo-inositol ⇌ ADP + 1-Phosphatidyl-1D-myo-inositol 4-phosphate in the cytosol. ATP:1-phosphatidyl-1D-myo-inositol 4-phosphotransferase, encoded by Q9USR3.
- ATP + 1-Phosphatidyl-1D-myo-inositol 4-phosphate ⇌ ADP + 1-Phosphatidyl-D-myo-inositol 4,5-bisphosphate in the cytosol. ATP:1-phosphatidyl-1D-myo-inositol-4-phosphate 5-phosphotransferase, encoded by O13853.
- 1-(2-Carboxyphenylamino)-1-deoxy-D-ribulose 5-phosphat [cytosol] ⇌ CO2 [cytosol] + Indoleglycerol phosphate [cytosol] + H2O [mitochondrion]. 1-(2-carboxyphenylamino)-1-deoxy-D-ribulose-5-phosphate carboxy-lyase(cyclizing), encoded by Q92370 or Q9HDV0.
- Estrone 3-sulfat [cytosol] + H2O [mitochondrion] ⇌ Sulfate [cytosol] + Estrone [cytosol]. estrone 3-sulfate sulfohydrolase, encoded by Q9C0V7.
- Sulfatide [cytosol] + H2O [mitochondrion] ⇌ Sulfate [cytosol] + Galactosylceramide [cytosol]. sulfatide sulfohydrolase;, encoded by Q9C0V7.
- ATP + 1-Diphosinositol pentakisphosphate ⇌ ADP + 1D-myo-Inositol 1,5-bis(diphosphate) 2,3,4,6-tetrakisphosphat in the cytosol. ATP:1D-myo-inositol 1-diphosphate 2,3,4,5,6-pentakisphosphate 5-phosphotransferase, encoded by O74561.
- UDP-glucose + alpha-D-Glucose 6-phosphat ⇌ UDP + alpha,alpha'-Trehalose 6-phosphate in the cytosol. UDPglucose:D-glucose-6-phosphate 1-alpha-D-glucosyltransferase, encoded by O14081.
- H2O [mitochondrion] + (Indol-3-yl)acetamide [cytosol] ⇌ Ammonia [cytosol] + indole-3-acetate [mitochondrion]. indole-3-acetamide amidohydrolase, encoded by Q9URY4.
- Agmatine [cytosol] + H2O [mitochondrion] ⇌ putrescine [cytosol] + urea [cytosol]. agmatine amidinohydrolase, encoded by O42887 or Q10088 or Q9C0Y9.
- 1-(5-Phospho-D-ribosyl)-ATP [cytosol] + H2O [mitochondrion] ⇌ Phosphoribosyl-AMP [cytosol] + diphosphate [cytosol]. phosphoribosyl-ATP pyrophosphohydrolase, encoded by O59667.
- Phosphoribosyl-AMP [cytosol] + H2O [mitochondrion] ⇌ 5-(5-Phospho-D-ribosylaminoformimino)-1-(5-phosphoribosyl)-imidazole-4-carboxamide [cytosol]. 1-(5-phospho-D-ribosyl)-AMP 1,6-hydrolase, encoded by O59667.
- Monocarboxylic acid amid [cytosol] + H2O [mitochondrion] ⇌ Ammonia [cytosol] + Carboxylate [cytosol]. monocarboxylic acid amide amidohydrolase, encoded by Q9URY4.
- H2O [mitochondrion] ⇌ Chitobiose [cytosol] + chitin [cytosol]. [1,4-(N-acetyl-beta-D-glucosaminyl)]n glycanohydrolase, encoded by Q9C105.
- H2O [mitochondrion] ⇌ N-Acetyl-D-glucosamine [cytosol] + chitin [cytosol]. [1,4-(N-acetyl-beta-D-glucosaminyl)]n glycanohydrolase, encoded by Q9C105.
- 2,5-Diamino-6-(5-phospho-D-ribitylamino)pyrimidin-4(3H)-one [cytosol] + H2O [mitochondrion] ⇌ Ammonia [cytosol] + 5-Amino-6-(5'-phospho-D-ribitylamino)uracil [cytosol]. 2,5-diamino-6-(5-phospho-D-ribitylamino)pyrimidin-4(3H)-one 2-aminohydrolase, encoded by P87241.
- Phosphatidylserine ⇌ CO2 + Phosphatidylethanolamine in the cytosol. phsophatidyl-L-serine carboxy-lyase, encoded by O14111.
- NAD+ + myo-inositol ⇌ NADH + 2,4,6/3,5-Pentahydroxycyclohexanone + H+ in the cytosol. myo-inositol:NAD+ 2-oxidoreductase, encoded by O14082.
- 2 NADP+ + CoA + (R)-Mevalonate ⇌ 2 NADPH + (S)-3-Hydroxy-3-methylglutaryl-CoA + 2 H+ in the cytosol. (R)-mevalonate:NADP+ oxidoreductase (CoA acylating), encoded by Q10283.
- Acyl-CoA + Malonyl-CoA ⇌ CoA + CO2 + 3-Oxoacyl-Co in the cytosol. acyl-CoA:malonyl-CoA C-acyltransferase (decarboxylating), encoded by Q7LKX0.
- Phenethylamine [cytosol] + H2O [mitochondrion] + oxygen [mitochondrion] ⇌ Ammonia [cytosol] + hydrogen peroxide [cytosol] + phenylacetaldehyde [cytosol]. phenethylamine:oxygen oxidoreductase (deaminating), encoded by Q9P7F2 or O42890.
- H2O [mitochondrion] + phosphatidate [mitochondrion] ⇌ Orthophosphate [cytosol] + 1,2-Diacyl-sn-glycerol [cytosol]. 1,2-diacyl-sn-glycerol 3-phosphate phosphohydrolase, encoded by Q9UUJ6.
- Ammonia [cytosol] + Acrylic acid [cytosol] ⇌ H2O [mitochondrion] + Acrylamide [cytosol]. none, encoded by Q9URY4.
- Malonyl-CoA + Palmitoyl-CoA ⇌ CoA + CO2 + 3-Oxostearoyl-CoA in the cytosol. none, encoded by Q7LKX0.
- 1,3-Diaminopropane [cytosol] + H2O [mitochondrion] + oxygen [mitochondrion] ⇌ Ammonia [cytosol] + 3-aminopropanal [cytosol] + hydrogen peroxide [cytosol]. primary-amine oxidase, encoded by Q9P7F2 or O42890.
- C26-Co [cytosol] + phytosphingosine [er] ⇌ CoA [cytosol] + Phytoceramide [cytosol]. acyl-CoA: phytosphingosine N-acyltransferase, encoded by P78970.
- ATP [cytosol] + H2O [mitochondrion] ⇌ ADP [cytosol] + Orthophosphate [cytosol]. ATP phosphohydrolase, encoded by O43078 or Q9P3U2.
- D-Aspartate [cytosol] + H2O [mitochondrion] + oxygen [mitochondrion] ⇌ Ammonia [cytosol] + hydrogen peroxide [cytosol] + oxaloacetate [mitochondrion]. D-aspartate:oxygen oxidoreductase (deaminating), encoded by Q9Y7N4.
- CTP + tRNA precurso ⇌ tRNA with a 3' cytidin + diphosphate in the cytosol. CTP:tRNA cytidylyltransferase, encoded by Q9UTQ0.
- CTP + tRNA with a 3' cytidin ⇌ tRNA with a 3' CC end + diphosphate in the cytosol. CTP:tRNA cytidylyltransferase, encoded by Q9UTQ0.
- NADP+ + glycerol ⇌ NADPH + glycerone + H+ in the cytosol. glycerol:NADP+ 2-oxidoreductase (glycerone-forming), encoded by O94246.
- Cadaverine [cytosol] + H2O [mitochondrion] + oxygen [mitochondrion] ⇌ Ammonia [cytosol] + 5-Aminopentana [cytosol] + hydrogen peroxide [cytosol]. none, encoded by Q9P7F2 or O42890.
- 4-Guanidinobutanamid [cytosol] + H2O [mitochondrion] ⇌ Ammonia [cytosol] + 4-Guanidinobutanoate [cytosol]. 4-guanidinobutanamide amidohydrolase, encoded by Q9URY4.
- S-Methyl-5-thio-D-ribulose 1-phosphate [cytosol] ⇌ 2,3-Diketo-5-methylthiopentyl-1-phosphate [cytosol] + H2O [mitochondrion]. S-methyl-5-thio-D-ribulose-1-phosphate hydro-lyase, encoded by Q9UT22.
- ATP + Phytic acid ⇌ ADP + 5-PP-InsP5 in the cytosol. ATP:1D-myo-inositol-hexakisphosphate 5-phosphotransferase, encoded by O74561.
- P1,P4-Bis(5'-adenosyl)tetraphosphate [cytosol] + H2O [mitochondrion] ⇌ 2 ADP [cytosol]. P1,P4-bis(5'-adenosyl)-tetraphosphate nucleotidebisphosphohydrolase, encoded by O74480.
- 1,3,7-Trimethyluric acid [cytosol] + 2 H2O [mitochondrion] + oxygen [mitochondrion] ⇌ CO2 [cytosol] + 3,6,8-Trimethylallantoi [cytosol] + hydrogen peroxide [cytosol]. none, encoded by O74409.
- NADPH + alpha-Aminoadipoyl-S-acyl enzyme + H+ ⇌ NADP+ + L-2-Aminoadipate 6-semialdehyde + Holo-Lys2 in the cytosol. L-2-aminoadipate-6-semialdehyde:NADP+ 6-oxidoreductase, encoded by Q9P7T1 or O74419.
- NADP+ + AMP + L-2-Aminoadipate 6-semialdehyde + diphosphate ⇌ ATP + NADPH + L-2-Aminoadipate + H+ in the cytosol. (S)-2-amino-6-oxohexanoate:NADP+ oxidoreductase (ATP-forming), encoded by Q9P7T1 or O74419.
- ATP + L-2-Aminoadipate ⇌ L-2-Aminoadipate adenylate + diphosphate in the cytosol. L-2-aminoadipate-6-semialdehyde:NADP+ 6-oxidoreductase;, encoded by Q9P7T1 or O74419.
- L-2-Aminoadipate adenylate + Holo-Lys2 ⇌ AMP + alpha-Aminoadipoyl-S-acyl enzyme in the cytosol. L-2-aminoadipate-6-semialdehyde:NADP+ 6-oxidoreductase, encoded by Q9P7T1 or O74419.